Cardiolipin Biosynthesis CL(12:0/i-14:0/i-16:0/i-22:0) (SMP0268189)

Organism: Mus musculus
Category: Metabolite Pathway / Metabolic

Description
Cardiolipin (CL) is an important component of the inner mitochondrial membrane where it constitutes about 20% of the total lipid composition. It is essential for the optimal function of numerous enzymes that are involved in mitochondrial energy metabolism (Wikipedia). Cardiolipin biosynthesis occurs mainly in the mitochondria, but there also exists an alternative synthesis route for CDP-diacylglycerol that takes place in the endoplasmic reticulum. This second route may supplement this pathway. All membrane-localized enzymes are coloured dark green in the image. First, dihydroxyacetone phosphate (or glycerone phosphate) from glycolysis is used by the cytosolic enzyme glycerol-3-phosphate dehydrogenase [NAD(+)] to synthesize sn-glycerol 3-phosphate. Second, the mitochondrial outer membrane enzyme glycerol-3-phosphate acyltransferase esterifies an acyl-group to the sn-1 position of sn-glycerol 3-phosphate to form 1-acyl-sn-glycerol 3-phosphate (lysophosphatidic acid or LPA). Third, the enzyme 1-acyl-sn-glycerol-3-phosphate acyltransferase converts LPA into phosphatidic acid (PA or 1,2-diacyl-sn-glycerol 3-phosphate) by esterifying an acyl-group to the sn-2 position of the glycerol backbone. PA is then transferred to the inner mitochondrial membrane to continue cardiolipin synthesis. Fourth, magnesium-dependent phosphatidate cytidylyltransferase catalyzes the conversion of PA into CDP-diacylglycerol. Fifth, CDP-diacylglycerol--glycerol-3-phosphate 3-phosphatidyltransferase synthesizes phosphatidylglycerophosphate (PGP). Sixth, phosphatidylglycerophosphatase and protein-tyrosine phosphatase dephosphorylates PGP to form phosphatidylglycerol (PG). Last, cardiolipin synthase catalyzes the synthesis of cardiolipin by transferring a phosphatidyl group from a second CDP-diacylglycerol to PG. It requires a divalent metal cation cofactor.

Reactions among these elements
1. Dihydroxyacetone phosphate + NADH => Glycerol 3-phosphate + NAD; catalysed by Glycerol-3-phosphate dehydrogenase [NAD(+)], cytoplasmic (Gpd1)
2. Lauroyl-CoA + Glycerol 3-phosphate => Coenzyme A + LysoPA(12:0/0:0); catalysed by Glycerol-3-phosphate acyltransferase (Gpam), glycerol-3-phosphate acyltransferase

Proteins
Glycerol-3-phosphate dehydrogenase [NAD(+)], cytoplasmic (Gpd1, P13707); Glycerol-3-phosphate dehydrogenase [NAD(+)], cytoplasmic (Gpd1, Q5DTS5); 1-Acyl-sn-glycerol-3-phosphate acyltransferase epsilon (Agpat5, Q9D1E8); 1-acyl-sn-glycerol-3-phosphate acyltransferase epsilon (Agpat5, Q8CGN6); Phosphatidate cytidylyltransferase 2 (Cds2, Q99L43); Phosphatidate cytidylyltransferase 2 (Cds2, Q6NSU1); CDP-diacylglycerol--glycerol-3-phosphate 3-phosphatidyltransferase, mitochondrial (Pgs1, Q8BHF7); CDP-diacylglycerol--glycerol-3-phosphate 3-phosphatidyltransferase, mitochondrial (Pgs1, Q8R4R7); Phosphatidylglycerophosphatase and protein-tyrosine phosphatase 1 (Ptpmt1, Q66GT5); Phosphatidylglycerophosphatase and protein-tyrosine phosphatase 1 (Ptpmt1, Q9D622); Glycerol-3-phosphate acyltransferase; Cardiolipin synthase

Genes in the diagram
Gpam, Crls1

Metabolites
CDP-DG(i-16:0/i-22:0); Coenzyme A; Cytidine monophosphate; Cytidine triphosphate; Dihydroxyacetone phosphate; Glycerol 3-phosphate; Hydrogen Ion; Isotetradecanoyl-CoA; Lauroyl-CoA; LysoPA(12:0/0:0); NAD; NADH; PG(16:0/16:0); Phosphate; Pyrophosphate; Water

References
PMID 3027100, PMID 3755721, PMID 3015943, PMID 1721057, PMID 16682971, PMID 16141072